AGORA2 Escherichia coli O55 H7 str 3256 97: CoA synthesis
Organism: Escherichia coli O55 H7 str 3256 97
12 reactions and 11 genes.

1. 3-methyl-2-oxobutanoate hydroxymethyltransferase (MOHMT), EC 2.1.2.11
   3-methyl-2-oxobutanoate + H2O + 5,10-Methylenetetrahydrofolate → 2-Dehydropantoate + 5,6,7,8-Tetrahydrofolate  (cytosol)
   Genes: 926029.3.134.peg

2. 2-dehydropantoate 2-reductase (DPR), EC 1.1.1.169
   2-Dehydropantoate + H+ + NADPH → NADP+ + (R)-Pantoate  (cytosol)
   Genes: 926029.3.2147.peg

3. pantothenate synthase (PANTS), EC 6.3.2.1
   beta-alanine + ATP + (R)-Pantoate → AMP + H+ + (R)-Pantothenate + Diphosphate  (cytosol)
   Genes: 926029.3.133.peg

4. Pantothenate Kinase (PNTK), EC 2.7.1.33
   ATP + (R)-Pantothenate → D-4-Phosphopantothenate + ADP + H+  (cytosol)
   Genes: 926029.3.3022_7.peg

5. Phosphopantothenate-Cysteine Ligase (PPNCL3), EC 6.3.2.-, 6.3.2.5
   D-4-Phosphopantothenate + ATP + L-cysteine → N-((R)-4-Phosphopantothenoyl)-L-cysteine + AMP + H+ + Diphosphate  (cytosol)
   Genes: ECO7815_RS11430

6. Phosphopantothenoylcysteine Decarboxylase (PPCDC), EC 4.1.1.36
   N-((R)-4-Phosphopantothenoyl)-L-cysteine + H+ → CO2 + Pantetheine 4-phosphate  (cytosol)
   Genes: 926029.3.2610.peg

7. Phosphopantetheine Adenylyltransferase (Ec 2.7.7.3) (PTPAT)
   ATP + H+ + Pantetheine 4-phosphate → Dephospho-CoA + Diphosphate  (cytosol)
   Genes: 926029.3.2605_15.peg

8. Dephospho Coenzyme A Kinase (DPCOAK), EC 2.7.1.24
   ATP + Dephospho-CoA → ADP + CoA + H+  (cytosol)
   Genes: 926029.3.102_12.peg

9. ATP:Pantothenate 4-Phosphotransferase (r0578), EC 2.7.1.33
   ATP + pantetheine ⇌ ADP + H+ + Pantetheine 4-phosphate  (cytosol)
   Genes: 926029.3.3022_7.peg

10. (R)-4-Phosphopantothenate:L-Cysteine Ligase Ec:6.3.2.5 (r0671)
   D-4-Phosphopantothenate + CTP + L-cysteine → N-((R)-4-Phosphopantothenoyl)-L-cysteine + CMP + H+ + Diphosphate  (cytosol)
   Genes: 926029.3.2610.peg

11. acyl-carrier protein synthase (ACPS1), EC 2.7.8.7
   apoprotein + CoA → acyl carrier protein + H+ + adenosine 3,5-bismonophosphate(4-)  (cytosol)
   Genes: ECO7815_RS03775 or ECO7815_RS18220

12. [acyl-carrier-protein] phosphodiesterase (ACPpds), EC 3.1.4.14
   acyl carrier protein + H2O → apoprotein + H+ + Pantetheine 4-phosphate  (cytosol)
   Genes: ECO7815_RS13720

Genes: ECO7815_RS03775, ECO7815_RS18220, ECO7815_RS13720, 926029.3.102_12.peg, 926029.3.2147.peg, 926029.3.134.peg, 926029.3.133.peg, 926029.3.3022_7.peg, 926029.3.2610.peg, ECO7815_RS11430, 926029.3.2605_15.peg